A KEGG organism pathway
Organism: Bacillus sp. SDLI1 (Prokaryotes > Bacteria > Bacilli > Bacillus) (part 1 of 2)
Genes are placed on KEGG's reference pathway by orthology. The organism may not use every step.

[Reaction sequence 1]
1. GTP => 2,5-Diamino-6-(5-phospho-D-ribosylamino)pyrimidin-4(3H)-one. GTP + 4 H2O <=> Formate + 2,5-Diamino-6-(5-phospho-D-ribosylamino)pyrimidin-4(3H)-one + 2 Orthophosphate (R00425, EC 3.5.4.25). Catalysed by 3,4-dihydroxy 2-butanone 4-phosphate synthase / GTP cyclohydrolase II: AUL54_19130.
2. 2,5-Diamino-6-(5-phospho-D-ribosylamino)pyrimidin-4(3H)-one => 5-Amino-6-(5'-phosphoribosylamino)uracil. 2,5-Diamino-6-(5-phospho-D-ribosylamino)pyrimidin-4(3H)-one + H2O <=> 5-Amino-6-(5'-phosphoribosylamino)uracil + Ammonia (R03459, EC 3.5.4.26). Catalysed by diaminohydroxyphosphoribosylaminopyrimidine deaminase / 5-amino-6-(5-phosphoribosylamino)uracil reductase: AUL54_19120.
3. 5-Amino-6-(5'-phosphoribosylamino)uracil => 5-Amino-6-(5'-phospho-D-ribitylamino)uracil. 5-Amino-6-(5'-phospho-D-ribitylamino)uracil + NADP+ <=> 5-Amino-6-(5'-phosphoribosylamino)uracil + NADPH + H+ (R03458, EC 1.1.1.193). Catalysed by diaminohydroxyphosphoribosylaminopyrimidine deaminase / 5-amino-6-(5-phosphoribosylamino)uracil reductase: AUL54_19120.
4. 5-Amino-6-(5'-phospho-D-ribitylamino)uracil => 5-Amino-6-(1-D-ribitylamino)uracil. 5-Amino-6-(5'-phospho-D-ribitylamino)uracil + H2O <=> 5-Amino-6-(1-D-ribitylamino)uracil + Orthophosphate (R07280, EC 3.1.3.104). Catalysed by 5-amino-6-(5-phospho-D-ribitylamino)uracil phosphatase: AUL54_05060, AUL54_08715, AUL54_13105.
5. New starting compound: D-Ribulose 5-phosphate => L-3,4-Dihydroxybutan-2-one 4-phosphate. D-Ribulose 5-phosphate <=> L-3,4-Dihydroxybutan-2-one 4-phosphate + Formate (R07281, EC 4.1.99.12). Catalysed by 3,4-dihydroxy 2-butanone 4-phosphate synthase / GTP cyclohydrolase II: AUL54_19130.
6. 5-Amino-6-(1-D-ribitylamino)uracil + L-3,4-Dihydroxybutan-2-one 4-phosphate => 6,7-Dimethyl-8-(D-ribityl)lumazine. 5-Amino-6-(1-D-ribitylamino)uracil + L-3,4-Dihydroxybutan-2-one 4-phosphate <=> 6,7-Dimethyl-8-(D-ribityl)lumazine + 2 H2O + Orthophosphate (R04457, EC 2.5.1.78). Catalysed by 6,7-dimethyl-8-ribityllumazine synthase: ribH (AUL54_19135).
7. 6,7-Dimethyl-8-(D-ribityl)lumazine => Riboflavin. 2 6,7-Dimethyl-8-(D-ribityl)lumazine <=> Riboflavin + 5-Amino-6-(1-D-ribitylamino)uracil (R00066, EC 2.5.1.9). Catalysed by riboflavin synthase: AUL54_19125.
8. Riboflavin => FMN. ATP + Riboflavin <=> ADP + FMN (R00549, EC 2.7.1.26). Catalysed by riboflavin kinase / FMN adenylyltransferase: AUL54_02285.
9. FMN => FAD. ATP + FMN <=> Diphosphate + FAD (R00161, EC 2.7.7.2). Catalysed by riboflavin kinase / FMN adenylyltransferase: AUL54_02285.

[Reaction sequence 2]
1. Chorismate <=> Isochorismate (R01717, EC 5.4.4.2). Catalysed by menaquinone-specific isochorismate synthase: AUL54_15830.
2. Isochorismate => 2-Succinyl-5-enolpyruvyl-6-hydroxy-3-cyclohexene-1-carboxylate. Isochorismate + 2-Oxoglutarate <=> 2-Succinyl-5-enolpyruvyl-6-hydroxy-3-cyclohexene-1-carboxylate + CO2 (R08165, EC 2.2.1.9). Catalysed by 2-succinyl-5-enolpyruvyl-6-hydroxy-3-cyclohexene-1-carboxylate synthase: AUL54_15835.
3. 2-Succinyl-5-enolpyruvyl-6-hydroxy-3-cyclohexene-1-carboxylate => (1R,6R)-6-Hydroxy-2-succinylcyclohexa-2,4-diene-1-carboxylate. 2-Succinyl-5-enolpyruvyl-6-hydroxy-3-cyclohexene-1-carboxylate <=> (1R,6R)-6-Hydroxy-2-succinylcyclohexa-2,4-diene-1-carboxylate + Pyruvate (R08166, EC 4.2.99.20). Catalysed by 2-succinyl-6-hydroxy-2,4-cyclohexadiene-1-carboxylate synthase: AUL54_15840.
4. (1R,6R)-6-Hydroxy-2-succinylcyclohexa-2,4-diene-1-carboxylate => 2-Succinylbenzoate. 2-Succinylbenzoate + H2O <=> (1R,6R)-6-Hydroxy-2-succinylcyclohexa-2,4-diene-1-carboxylate (R04031, EC 4.2.1.113). Catalysed by o-succinylbenzoate synthase: AUL54_15855.
5. 2-Succinylbenzoate => 2-Succinylbenzoyl-CoA. ATP + 2-Succinylbenzoate + CoA <=> AMP + Diphosphate + 2-Succinylbenzoyl-CoA (R04030, EC 6.2.1.26). Catalysed by o-succinylbenzoate---CoA ligase: AUL54_15850.
6. 2-Succinylbenzoyl-CoA => 1,4-Dihydroxy-2-naphthoyl-CoA. 2-Succinylbenzoyl-CoA <=> 1,4-Dihydroxy-2-naphthoyl-CoA + H2O (R07263, EC 4.1.3.36). Catalysed by naphthoate synthase: AUL54_15845.
7. 1,4-Dihydroxy-2-naphthoyl-CoA => 1,4-Dihydroxy-2-naphthoate. 1,4-Dihydroxy-2-naphthoyl-CoA + H2O <=> 1,4-Dihydroxy-2-naphthoate + CoA (R07262, EC 3.1.2.28). Catalysed by 1,4-dihydroxy-2-naphthoyl-CoA hydrolase: AUL54_15335.
8. 1,4-Dihydroxy-2-naphthoate + all-trans-Polyprenyl diphosphate => Demethylmenaquinol. all-trans-Polyprenyl diphosphate + 1,4-Dihydroxy-2-naphthoate <=> Demethylmenaquinol + Diphosphate + CO2 (R10757, EC 2.5.1.74). Catalysed by 1,4-dihydroxy-2-naphthoate polyprenyltransferase: AUL54_11895.
9. Demethylmenaquinol => Menaquinol. Demethylmenaquinol + S-Adenosyl-L-methionine <=> Menaquinol + S-Adenosyl-L-homocysteine (R09736, EC 2.1.1.163). Catalysed by demethylmenaquinone methyltransferase / 2-methoxy-6-polyprenyl-1,4-benzoquinol methylase: AUL54_19365.

[Reaction sequence 3]
1. L-Glutamyl-tRNA(Glu) => (S)-4-Amino-5-oxopentanoate. L-Glutamyl-tRNA(Glu) + NADPH + H+ <=> (S)-4-Amino-5-oxopentanoate + tRNA(Glu) + NADP+ (R04109, EC 1.2.1.70). Catalysed by glutamyl-tRNA reductase: AUL54_17200.
2. (S)-4-Amino-5-oxopentanoate => 5-Aminolevulinate. 5-Aminolevulinate <=> (S)-4-Amino-5-oxopentanoate (R02272, EC 5.4.3.8). Catalysed by glutamate-1-semialdehyde 2,1-aminomutase: AUL54_06260, AUL54_17225.
3. 5-Aminolevulinate => Porphobilinogen. 2 5-Aminolevulinate <=> Porphobilinogen + 2 H2O (R00036, EC 4.2.1.24). Catalysed by porphobilinogen synthase: AUL54_17220.
4. Porphobilinogen => Hydroxymethylbilane. 4 Porphobilinogen + H2O <=> Hydroxymethylbilane + 4 Ammonia (R00084, EC 2.5.1.61). Catalysed by hydroxymethylbilane synthase: AUL54_17210.
5. Hydroxymethylbilane => Uroporphyrinogen III. Hydroxymethylbilane <=> Uroporphyrinogen III + H2O (R03165, EC 4.2.1.75). Catalysed by uroporphyrinogen-III synthase: AUL54_04460, AUL54_17215; uroporphyrinogen III methyltransferase / synthase: AUL54_09065.
6. Uroporphyrinogen III => Coproporphyrinogen III. Uroporphyrinogen III <=> Coproporphyrinogen III + 4 CO2 (R03197, EC 4.1.1.37). Catalysed by uroporphyrinogen decarboxylase: AUL54_05425.
7. Coproporphyrinogen III => Coproporphyrin III. Coproporphyrinogen III + 3 Oxygen <=> Coproporphyrin III + 3 Hydrogen peroxide (R04178, EC 1.3.3.15). Catalysed by protoporphyrinogen/coproporphyrinogen III oxidase: AUL54_05415.
8. Coproporphyrin III => Fe-coproporphyrin III. Fe-coproporphyrin III + 2 H+ <=> Coproporphyrin III + Fe2+ (R11329, EC 4.99.1.9). Catalysed by protoporphyrin/coproporphyrin ferrochelatase: AUL54_05420.
9. Fe-coproporphyrin III => Heme. Fe-coproporphyrin III + 2 Hydrogen peroxide <=> Heme + 2 CO2 + 4 H2O (R11522, EC 1.3.98.5). Catalysed by hydrogen peroxide-dependent heme synthase: AUL54_12265.

[Reaction sequence 4]
1. Sulfur-carrier protein => Adenylyl-[sulfur-carrier protein]. Sulfur-carrier protein + ATP <=> Adenylyl-[sulfur-carrier protein] + Diphosphate (R07459, EC 2.7.7.73). Catalysed by sulfur carrier protein ThiS adenylyltransferase: AUL54_04775.
2. Adenylyl-[sulfur-carrier protein] => Thiocarboxy-[sulfur-carrier protein]. [Enzyme]-S-sulfanylcysteine + Adenylyl-[sulfur-carrier protein] + Reduced acceptor <=> AMP + Thiocarboxy-[sulfur-carrier protein] + [Enzyme]-cysteine + Acceptor (R07461, EC 2.8.1.4). Catalysed by tRNA uracil 4-sulfurtransferase: AUL54_16525.
3. New starting compound: Glycine => Iminoglycine. Glycine + Oxygen <=> Iminoglycine + Hydrogen peroxide (R07463, EC 1.4.3.19). Catalysed by glycine oxidase: AUL54_04790.
4. 1-Deoxy-D-xylulose 5-phosphate + Iminoglycine + Thiocarboxy-[sulfur-carrier protein] => 2-[(2R,5Z)-2-Carboxy-4-methylthiazol-5(2H)-ylidene]ethyl phosphate. 1-Deoxy-D-xylulose 5-phosphate + Iminoglycine + Thiocarboxy-[sulfur-carrier protein] <=> 2-[(2R,5Z)-2-Carboxy-4-methylthiazol-5(2H)-ylidene]ethyl phosphate + Sulfur-carrier protein + 2 H2O (R10247, EC 2.8.1.10). Catalysed by thiazole synthase: AUL54_04780.
5. 2-[(2R,5Z)-2-Carboxy-4-methylthiazol-5(2H)-ylidene]ethyl phosphate <=> 2-(2-Carboxy-4-methylthiazol-5-yl)ethyl phosphate (R09977, EC 5.3.99.10). Catalysed by thiazole tautomerase (transcriptional regulator TenI): AUL54_04795.
6. New starting compound: Aminoimidazole ribotide => 4-Amino-2-methyl-5-(phosphooxymethyl)pyrimidine. Aminoimidazole ribotide + S-Adenosyl-L-methionine <=> 4-Amino-2-methyl-5-(phosphooxymethyl)pyrimidine + 5'-Deoxyadenosine + L-Methionine + Formate + CO (R03472, EC 4.1.99.17). Catalysed by phosphomethylpyrimidine synthase: AUL54_06110.
7. 4-Amino-2-methyl-5-(phosphooxymethyl)pyrimidine => 4-Amino-5-hydroxymethyl-2-methylpyrimidine diphosphate. ATP + 4-Amino-2-methyl-5-(phosphooxymethyl)pyrimidine <=> ADP + 4-Amino-5-hydroxymethyl-2-methylpyrimidine diphosphate (R04509, EC 2.7.4.7). Catalysed by hydroxymethylpyrimidine/phosphomethylpyrimidine kinase: AUL54_04770.
8. 4-Amino-5-hydroxymethyl-2-methylpyrimidine diphosphate + 2-(2-Carboxy-4-methylthiazol-5-yl)ethyl phosphate => Thiamin monophosphate. 4-Amino-5-hydroxymethyl-2-methylpyrimidine diphosphate + 2-(2-Carboxy-4-methylthiazol-5-yl)ethyl phosphate <=> Thiamin monophosphate + Diphosphate + CO2 (R10712, EC 2.5.1.3). Catalysed by thiamine-phosphate pyrophosphorylase: thiE (AUL54_11955).
9. Thiamin monophosphate => Thiamin diphosphate. ATP + Thiamin monophosphate <=> ADP + Thiamin diphosphate (R00617, EC 2.7.4.16). Catalysed by thiamine-monophosphate kinase: AUL54_07640.

[Reaction sequence 5]
1. L-Glutamyl-tRNA(Glu) => (S)-4-Amino-5-oxopentanoate. Reaction R04109 (AUL54_17200), as in step 1 of reaction sequence 3.
2. (S)-4-Amino-5-oxopentanoate => 5-Aminolevulinate. Reaction R02272 (AUL54_06260, AUL54_17225), as in step 2 of reaction sequence 3.
3. 5-Aminolevulinate => Porphobilinogen. Reaction R00036 (AUL54_17220), as in step 3 of reaction sequence 3.
4. Porphobilinogen => Hydroxymethylbilane. Reaction R00084 (AUL54_17210), as in step 4 of reaction sequence 3.
5. Hydroxymethylbilane => Uroporphyrinogen III. Reaction R03165 (AUL54_04460, AUL54_17215, AUL54_09065), as in step 5 of reaction sequence 3.
6. Uroporphyrinogen III => Precorrin 2. 2 S-Adenosyl-L-methionine + Uroporphyrinogen III <=> 2 S-Adenosyl-L-homocysteine + Precorrin 2 (R03194, EC 2.1.1.107). Catalysed by uroporphyrin-III C-methyltransferase: AUL54_02825; uroporphyrinogen III methyltransferase / synthase: AUL54_09065.
7. Precorrin 2 => Sirohydrochlorin. Precorrin 2 + NAD+ <=> Sirohydrochlorin + NADH + H+ (R03947, EC 1.3.1.76). Catalysed by precorrin-2 dehydrogenase: AUL54_02815.
8. Sirohydrochlorin => Siroheme. Siroheme + 2 H+ <=> Fe2+ + Sirohydrochlorin (R02864, EC 4.99.1.4). Catalysed by sirohydrochlorin ferrochelatase: AUL54_02820.

[Reaction sequence 6 (genes listed for only part of it)]
1. GTP => Formamidopyrimidine nucleoside triphosphate. GTP + H2O <=> Formamidopyrimidine nucleoside triphosphate (R00428, EC 3.5.4.16). Catalysed by GTP cyclohydrolase IA: AUL54_19350.
2. Formamidopyrimidine nucleoside triphosphate => 2,5-Diaminopyrimidine nucleoside triphosphate. Formamidopyrimidine nucleoside triphosphate + H2O <=> 2,5-Diaminopyrimidine nucleoside triphosphate + Formate (R05046, EC 3.5.4.16). Catalysed by GTP cyclohydrolase IA: AUL54_19350.
3. 2,5-Diaminopyrimidine nucleoside triphosphate <=> 2,5-Diamino-6-(5'-triphosphoryl-3',4'-trihydroxy-2'-oxopentyl)-amino-4-oxopyrimidine (R05048, EC 3.5.4.16). Catalysed by GTP cyclohydrolase IA: AUL54_19350.
4. 2,5-Diamino-6-(5'-triphosphoryl-3',4'-trihydroxy-2'-oxopentyl)-amino-4-oxopyrimidine => 7,8-Dihydroneopterin 3'-triphosphate. 7,8-Dihydroneopterin 3'-triphosphate + H2O <=> 2,5-Diamino-6-(5'-triphosphoryl-3',4'-trihydroxy-2'-oxopentyl)-amino-4-oxopyrimidine (R04639, EC 3.5.4.16). Catalysed by GTP cyclohydrolase IA: AUL54_19350.
5. 7,8-Dihydroneopterin 3'-triphosphate => Dihydroneopterin phosphate. Reaction R04638. No gene is listed for this step.
6. Dihydroneopterin phosphate => 7,8-Dihydroneopterin. Reaction R04621. No gene is listed for this step.
  Alternative to steps 5-6: 7,8-Dihydroneopterin 3'-triphosphate => 7,8-Dihydroneopterin. 7,8-Dihydroneopterin 3'-triphosphate + 3 H2O <=> 7,8-Dihydroneopterin + 3 Orthophosphate (R04620, EC 3.1.3.1). Catalysed by alkaline phosphatase: AUL54_05775; alkaline phosphatase D: AUL54_09350.
7. 7,8-Dihydroneopterin => 6-(Hydroxymethyl)-7,8-dihydropterin. 7,8-Dihydroneopterin <=> Glycolaldehyde + 6-(Hydroxymethyl)-7,8-dihydropterin (R03504, EC 4.1.2.25). Catalysed by 7,8-dihydroneopterin aldolase/epimerase/oxygenase: AUL54_10300.
8. 6-(Hydroxymethyl)-7,8-dihydropterin => 6-Hydroxymethyl-7,8-dihydropterin diphosphate. ATP + 6-(Hydroxymethyl)-7,8-dihydropterin <=> AMP + 6-Hydroxymethyl-7,8-dihydropterin diphosphate (R03503, EC 2.7.6.3). Catalysed by 2-amino-4-hydroxy-6-hydroxymethyldihydropteridine diphosphokinase: AUL54_10295.
9. From the product of step 7: 6-(Hydroxymethyl)-7,8-dihydropterin => Dihydropteroate. 6-(Hydroxymethyl)-7,8-dihydropterin + 4-Aminobenzoate <=> Dihydropteroate + H2O (R03066, EC 2.5.1.15). Catalysed by dihydropteroate synthase: AUL54_10305.
10. From the product of step 8: 6-Hydroxymethyl-7,8-dihydropterin diphosphate => Dihydropteroate. 6-Hydroxymethyl-7,8-dihydropterin diphosphate + 4-Aminobenzoate <=> Diphosphate + Dihydropteroate (R03067, EC 2.5.1.15). Catalysed by dihydropteroate synthase: AUL54_10305.
11. Dihydropteroate => Dihydrofolate. ATP + Dihydropteroate + L-Glutamate <=> ADP + Orthophosphate + Dihydrofolate (R02237, EC 6.3.2.12, 6.3.2.17). Catalysed by dihydrofolate synthase / folylpolyglutamate synthase: AUL54_17250.
12. Dihydrofolate <=> Tetrahydrofolate. Tetrahydrofolate + NAD+ <=> Dihydrofolate + NADH + H+ (R00936, EC 1.5.1.3). Catalysed by dihydrofolate reductase: AUL54_00170, AUL54_00405. Alternatively: Tetrahydrofolate + NADP+ <=> Dihydrofolate + NADPH + H+ (R00939, EC 1.5.1.3). Catalysed by dihydrofolate reductase: AUL54_00170, AUL54_00405.

[Reaction sequence 7]
1. UMP <=> UDP. ATP + UMP <=> ADP + UDP (R00158, EC 2.7.4.22). Catalysed by uridylate kinase: pyrH (AUL54_02365).
2. UDP <=> UTP. ATP + UDP <=> ADP + UTP (R00156, EC 2.7.4.6). Catalysed by nucleoside-diphosphate kinase: AUL54_19375.
3. UTP => CTP. ATP + UTP + Ammonia <=> ADP + Orthophosphate + CTP (R00571, EC 6.3.4.2). Catalysed by CTP synthase: AUL54_12490. Alternatively: ATP + UTP + L-Glutamine + H2O <=> ADP + Orthophosphate + CTP + L-Glutamate (R00573, EC 6.3.4.2). Catalysed by CTP synthase: AUL54_12490.
4. CTP <=> CDP. ATP + CDP <=> ADP + CTP (R00570, EC 2.7.4.6). Catalysed by nucleoside-diphosphate kinase: AUL54_19375.

[Reaction sequence 8]
1. L-Aspartate => Iminoaspartate. L-Aspartate + Oxygen <=> Iminoaspartate + Hydrogen peroxide (R00481, EC 1.4.3.16). Catalysed by L-aspartate oxidase: AUL54_17355.
2. Iminoaspartate => Quinolinate. Quinolinate + 2 H2O + Orthophosphate <=> Iminoaspartate + Glycerone phosphate (R04292, EC 2.5.1.72). Catalysed by quinolinate synthase: AUL54_17365.
3. Quinolinate => Nicotinate D-ribonucleotide. Nicotinate D-ribonucleotide + Diphosphate + CO2 <=> Quinolinate + 5-Phospho-alpha-D-ribose 1-diphosphate (R03348, EC 2.4.2.19). Catalysed by nicotinate-nucleotide pyrophosphorylase (carboxylating): AUL54_17360.
4. Nicotinate D-ribonucleotide => Deamino-NAD+. ATP + Nicotinate D-ribonucleotide <=> Diphosphate + Deamino-NAD+ (R03005, EC 2.7.7.18). Catalysed by nicotinate-nucleotide adenylyltransferase: AUL54_17890.
5. Deamino-NAD+ => NAD+. ATP + Deamino-NAD+ + Ammonia <=> AMP + Diphosphate + NAD+ (R00189, EC 6.3.1.5). Catalysed by NAD+ synthase: AUL54_09125.

[Reaction sequence 9]
1. L-Valine <=> 3-Methyl-2-oxobutanoic acid. L-Valine + 2-Oxoglutarate <=> 3-Methyl-2-oxobutanoic acid + L-Glutamate (R01214, EC 2.6.1.42). Catalysed by branched-chain amino acid aminotransferase: AUL54_09420, AUL54_11865.
2. 3-Methyl-2-oxobutanoic acid => 2-Dehydropantoate. 5,10-Methylenetetrahydrofolate + 3-Methyl-2-oxobutanoic acid + H2O <=> Tetrahydrofolate + 2-Dehydropantoate (R01226, EC 2.1.2.11). Catalysed by 3-methyl-2-oxobutanoate hydroxymethyltransferase: AUL54_19530.
3. 2-Dehydropantoate => (R)-Pantoate. (R)-Pantoate + NADP+ <=> 2-Dehydropantoate + NADPH + H+ (R02472, EC 1.1.1.169). Catalysed by 2-dehydropantoate 2-reductase: AUL54_03060, AUL54_03450.
4. New starting compound: L-Aspartate => beta-Alanine. L-Aspartate <=> beta-Alanine + CO2 (R00489, EC 4.1.1.11). Catalysed by aspartate 1-decarboxylase: AUL54_19540.
5. (R)-Pantoate + beta-Alanine => Pantothenate. ATP + (R)-Pantoate + beta-Alanine <=> AMP + Diphosphate + Pantothenate (R02473, EC 6.3.2.1). Catalysed by pantoate--beta-alanine ligase: AUL54_19535.

[Reaction sequence 10]
1. Pantothenate => D-4'-Phosphopantothenate. ATP + Pantothenate <=> ADP + D-4'-Phosphopantothenate (R03018, EC 2.7.1.33). Catalysed by type I pantothenate kinase: AUL54_18880; type III pantothenate kinase: AUL54_10340.
2. D-4'-Phosphopantothenate => (R)-4'-Phosphopantothenoyl-L-cysteine. CTP + D-4'-Phosphopantothenate + L-Cysteine <=> CMP + Diphosphate + (R)-4'-Phosphopantothenoyl-L-cysteine (R04231, EC 6.3.2.5). Catalysed by phosphopantothenoylcysteine decarboxylase / phosphopantothenate---cysteine ligase: AUL54_02775.
3. (R)-4'-Phosphopantothenoyl-L-cysteine => Pantetheine 4'-phosphate. (R)-4'-Phosphopantothenoyl-L-cysteine <=> Pantetheine 4'-phosphate + CO2 (R03269, EC 4.1.1.36). Catalysed by phosphopantothenoylcysteine decarboxylase / phosphopantothenate---cysteine ligase: AUL54_02775.
4. Pantetheine 4'-phosphate => Dephospho-CoA. ATP + Pantetheine 4'-phosphate <=> Diphosphate + Dephospho-CoA (R03035, EC 2.7.7.3). Catalysed by pantetheine-phosphate adenylyltransferase: AUL54_03100.
5. Dephospho-CoA => CoA. ATP + Dephospho-CoA <=> ADP + CoA (R00130, EC 2.7.1.24). Catalysed by dephospho-CoA kinase: AUL54_16725.

[Reaction sequence 11 (genes listed for only part of it)]
1. Pimeloyl-[acyl-carrier protein] => 8-Amino-7-oxononanoate. Pimeloyl-[acyl-carrier protein] + L-Alanine <=> 8-Amino-7-oxononanoate + Acyl-carrier protein + CO2 (R10124, EC 2.3.1.47). Catalysed by 8-amino-7-oxononanoate synthase: AUL54_01450.
2. New starting compound: Pimeloyl-CoA => 8-Amino-7-oxononanoate. Pimeloyl-CoA + L-Alanine <=> 8-Amino-7-oxononanoate + CoA + CO2 (R03210, EC 2.3.1.47). Catalysed by 8-amino-7-oxononanoate synthase: AUL54_01450.
3. 8-Amino-7-oxononanoate => 7,8-Diaminononanoate. Reaction R03231. No gene is listed for this step.
  Alternative to step 3: 8-Amino-7-oxononanoate => 7,8-Diaminononanoate. L-Lysine + 8-Amino-7-oxononanoate <=> L-2-Aminoadipate 6-semialdehyde + 7,8-Diaminononanoate (R10699, EC 2.6.1.105). Catalysed by lysine---8-amino-7-oxononanoate aminotransferase: AUL54_01445.
4. 7,8-Diaminononanoate => Dethiobiotin. ATP + 7,8-Diaminononanoate + CO2 <=> ADP + Orthophosphate + Dethiobiotin (R03182, EC 6.3.3.3). Catalysed by dethiobiotin synthetase: AUL54_01455.
5. Dethiobiotin => Biotin. Dethiobiotin + Sulfur donor + 2 S-Adenosyl-L-methionine + 2 e- + 2 H+ <=> Biotin + 2 L-Methionine + 2 5'-Deoxyadenosine (R01078, EC 2.8.1.6). Catalysed by biotin synthase: AUL54_01460.

[Reaction sequence 12]
1. GTP => (8S)-3',8-Cyclo-7,8-dihydroguanosine 5'-triphosphate. GTP + S-Adenosyl-L-methionine + Reduced acceptor <=> (8S)-3',8-Cyclo-7,8-dihydroguanosine 5'-triphosphate + 5'-Deoxyadenosine + L-Methionine + Acceptor (R09394, EC 4.1.99.22). Catalysed by GTP 3',8-cyclase: AUL54_12715.

Name of this pathway: Biosynthesis of cofactors - Bacillus sp. SDLI1
KEGG pathway bacs01240
Class: Pathway map
